One carbon pool by folate in [Ruminococcus] lactaris (metagenomic species pangenome msp_0250)
Subsystem of Gut microbiome atlas model msp_0250, a genome-scale metabolic model of [Ruminococcus] lactaris (metagenomic species pangenome msp_0250). It holds 15 reactions.
The model file names no subsystems; reactions are grouped by the subsystem or pathway that their identifiers have in BiGG, VMH, KEGG or MetaCyc, so a group may be only a fragment of its pathway.

1. 5,6,7,8-Tetrahydrofolate:NAD+ oxidoreductase (rxn00684), EC 1.5.1.3
   NADH + H+ + Dihydrofolate => NAD + Tetrahydrofolate  (cytosol)

2. Formate:tetrahydrofolate ligase (ADP-forming) (rxn00690), EC 3.5.4.9, 6.3.4.3
   ATP + Formate + Tetrahydrofolate => ADP + Phosphate + 10-Formyltetrahydrofolate  (cytosol)

3. 5,10-Methenyltetrahydrofolate 5-hydrolase(decyclizing) (rxn01211), EC 3.5.4.9, 6.3.4.3
   H2O + 5-10-Methenyltetrahydrofolate <=> H+ + 10-Formyltetrahydrofolate  (cytosol)

4. 10-Formyltetrahydrofolate:L-methionyl-tRNA N-formyltransferase (rxn06538), EC 2.1.2.9
   10-Formyltetrahydrofolate + L-Methionyl-tRNA => H+ + Tetrahydrofolate + N-Formylmethionyl-tRNA  (cytosol)

5. dihydrofolate reductase (rxn12649), EC 1.5.1.3
   2 NADP + Tetrahydrofolate => 2 NADPH + 2 H+ + Folate  (cytosol)

6. 5,6,7,8-Tetrahydrofolate:NAD+ oxidoreductase (rxn14120), EC 1.5.1.3
   2 NAD + Tetrahydrofolate <=> 2 NADH + 2 H+ + Folate  (cytosol)

7. 5,6,7,8-Tetrahydrofolate:NADP+ oxidoreductase (rxn00686), EC 1.5.1.3
   NADPH + H+ + Dihydrofolate => NADP + Tetrahydrofolate  (cytosol)

8. 5,10-methylenetetrahydrofolate:NADP+ oxidoreductase (rxn00907), EC 1.5.1.5
   NADP + 5-10-Methylenetetrahydrofolate <=> NADPH + 5-10-Methenyltetrahydrofolate  (cytosol)

9. S-Aminomethyldihydrolipoylprotein:(6S)-tetrahydrofolate (rxn01652), EC 2.1.2.10
   H2O + 5-10-Methenyltetrahydrofolate <=> H+ + 5-Formyltetrahydrofolate  (cytosol)

10. 5-Formyltetrahydrofolate cyclo-ligase (ADP-forming) (rxn01653), EC 6.3.3.2
   ATP + 5-Formyltetrahydrofolate => ADP + Phosphate + 5-10-Methenyltetrahydrofolate  (cytosol)

11. rxn03005, EC 2.1.2.2
   H2O + 5-10-Methenyltetrahydrofolate + GAR => 2 H+ + Tetrahydrofolate + N-Formyl-GAR  (cytosol)

12. 5-methyltetrahydrofolate:NADP+ oxidoreductase (rxn00910), EC 1.5.1.20, 1.7.99.5
   NADPH + H+ + 5-10-Methylenetetrahydrofolate => NADP + 5-Methyltetrahydrofolate  (cytosol)

13. Dihydrofolate:NAD+ oxidoreductase (rxn01601), EC 1.5.1.3
   NAD + Dihydrofolate => NADH + H+ + Folate  (cytosol)

14. Dihydrofolate:NADP+ oxidoreductase (rxn01602), EC 1.5.1.3
   NADP + Dihydrofolate => NADPH + H+ + Folate  (cytosol)

15. 5-methyltetrahydrofolate:NAD+ oxidoreductase (rxn04954), EC 1.5.1.20
   NADH + H+ + 5-10-Methylenetetrahydrofolate => NAD + 5-Methyltetrahydrofolate  (cytosol)